Glycerophospholipid Metabolism in Klebsiella pneumoniae strain KP6973 (part 2 of 2)
Subsystem of iYL1228 strain model KP6973, a genome-scale metabolic model of Klebsiella pneumoniae strain KP6973. It holds 192 reactions and 19 genes.

reaction | equation | compartment | EC | gene rule | PMID
Lysophospholipase L2 (2-acylglycerophosphotidate, n-C14:0) | 2-tetradecanoyl-sn-glycerol 3-phosphate + H2O -> Glycerol 3-phosphate + 2 H+ + Tetradecanoate (n-C14:0) | cytosol | 3.1.1.5 | pldB | -
2-acyl-glycerophospho-ethanolamine acyltransferase (n-C14:0) | 2-Acyl-sn-glycero-3-phosphoethanolamine (n-C14:0) + ATP C10H12N5O13P3 + Tetradecanoate (n-C14:0) -> AMP C10H12N5O7P + Phosphatidylethanolamine (ditetradecanoyl, n-C14:0) + Diphosphate | cytosol | - | aas | -
2-acyl-glycerophospho-glycerol acyltransferase (n-C14:0) | 2-Acyl-sn-glycero-3-phosphoglycerol (n-C14:0) + ATP C10H12N5O13P3 + Tetradecanoate (n-C14:0) -> AMP C10H12N5O7P + Phosphatidylglycerol (ditetradecanoyl, n-C14:0) + Diphosphate | cytosol | - | aas | -
Lysophospholipase L2 (2-acylglycerophosphotidate, n-C14:1) | 2-tetradec-7-enoyl-sn-glycerol 3-phosphate + H2O -> Glycerol 3-phosphate + 2 H+ + Tetradecenoate (n-C14:1) | cytosol | 3.1.1.5 | pldB | -
2-acyl-glycerophospho-ethanolamine acyltransferase (n-C14:1) | 2-Acyl-sn-glycero-3-phosphoethanolamine (n-C14:1) + ATP C10H12N5O13P3 + Tetradecenoate (n-C14:1) -> AMP C10H12N5O7P + Phosphatidylethanolamine (ditetradec-7-enoyl, n-C14:1) + Diphosphate | cytosol | - | aas | -
2-acyl-glycerophospho-glycerol acyltransferase (n-C14:1) | 2-Acyl-sn-glycero-3-phosphoglycerol (n-C14:1) + ATP C10H12N5O13P3 + Tetradecenoate (n-C14:1) -> AMP C10H12N5O7P + Phosphatidylglycerol (ditetradec-7-enoyl, n-C14:1) + Diphosphate | cytosol | - | aas | -
Lysophospholipase L2 (2-acylglycerophosphotidate, n-C16:0) | 2-hexadecanoyl-sn-glycerol 3-phosphate + H2O -> Glycerol 3-phosphate + 2 H+ + Hexadecanoate (n-C16:0) | cytosol | 3.1.1.5 | pldB | -
2-acyl-glycerophospho-ethanolamine acyltransferase (n-C16:0) | 2-Acyl-sn-glycero-3-phosphoethanolamine (n-C16:0) + ATP C10H12N5O13P3 + Hexadecanoate (n-C16:0) -> AMP C10H12N5O7P + Phosphatidylethanolamine (dihexadecanoyl, n-C16:0) + Diphosphate | cytosol | 2.3.1.40 | aas | -
2-acyl-glycerophospho-glycerol acyltransferase (n-C16:0) | 2-Acyl-sn-glycero-3-phosphoglycerol (n-C16:0) + ATP C10H12N5O13P3 + Hexadecanoate (n-C16:0) -> AMP C10H12N5O7P + Phosphatidylglycerol (dihexadecanoyl, n-C16:0) + Diphosphate | cytosol | - | aas | -
Lysophospholipase L2 (2-acylglycerophosphotidate, n-C16:1) | 2-hexadec-9-enoyl-sn-glycerol 3-phosphate + H2O -> Glycerol 3-phosphate + 2 H+ + Hexadecenoate (n-C16:1) | cytosol | - | pldB | -
2-acyl-glycerophospho-ethanolamine acyltransferase (n-C16:1) | 2-Acyl-sn-glycero-3-phosphoethanolamine (n-C16:1) + ATP C10H12N5O13P3 + Hexadecenoate (n-C16:1) -> AMP C10H12N5O7P + Phosphatidylethanolamine (dihexadec-9enoyl, n-C16:1) + Diphosphate | cytosol | - | aas | -
2-acyl-glycerophospho-glycerol acyltransferase (n-C16:1) | 2-Acyl-sn-glycero-3-phosphoglycerol (n-C16:1) + ATP C10H12N5O13P3 + Hexadecenoate (n-C16:1) -> AMP C10H12N5O7P + Phosphatidylglycerol (dihexadec-9-enoyl, n-C16:1) + Diphosphate | cytosol | - | aas | -
Lysophospholipase L2 (2-acylglycerophosphotidate, n-C18:0) | 2-octadecanoyl-sn-glycerol 3-phosphate + H2O -> Glycerol 3-phosphate + 2 H+ + Octadecanoate (n-C18:0) | cytosol | 3.1.1.5 | pldB | -
2-acyl-glycerophospho-ethanolamine acyltransferase (n-C18:0) | 2-Acyl-sn-glycero-3-phosphoethanolamine (n-C18:0) + ATP C10H12N5O13P3 + Octadecanoate (n-C18:0) -> AMP C10H12N5O7P + Phosphatidylethanolamine (dioctadecanoyl, n-C18:0) + Diphosphate | cytosol | 2.3.1.40 | aas | -
2-acyl-glycerophospho-glycerol acyltransferase (n-C18:0) | 2-Acyl-sn-glycero-3-phosphoglycerol (n-C18:0) + ATP C10H12N5O13P3 + Octadecanoate (n-C18:0) -> AMP C10H12N5O7P + Phosphatidylglycerol (dioctadecanoyl, n-C18:0) + Diphosphate | cytosol | - | aas | -
Lysophospholipase L2 (2-acylglycerophosphotidate, n-C18:1) | 2-octadec-11-enoyl-sn-glycerol 3-phosphate + H2O -> Glycerol 3-phosphate + 2 H+ + Octadecenoate (n-C18:1) | cytosol | - | pldB | -
2-acyl-glycerophospho-ethanolamine acyltransferase (n-C18:1) | 2-Acyl-sn-glycero-3-phosphoethanolamine (n-C18:1) + ATP C10H12N5O13P3 + Octadecenoate (n-C18:1) -> AMP C10H12N5O7P + Phosphatidylethanolamine (dioctadec-11-enoyl, n-C18:1) + Diphosphate | cytosol | - | aas | -
2-acyl-glycerophospho-glycerol acyltransferase (n-C18:1) | 2-Acyl-sn-glycero-3-phosphoglycerol (n-C18:1) + ATP C10H12N5O13P3 + Octadecenoate (n-C18:1) -> AMP C10H12N5O7P + Phosphatidylglycerol (dioctadec-11-enoyl, n-C18:1) + Diphosphate | cytosol | - | aas | -
Lysophospholipase L2 (2-acylglycerophosphoethanolamine, n-C12:0) | 2-Acyl-sn-glycero-3-phosphoethanolamine (n-C12:0) + H2O -> Dodecanoate (n-C12:0) + Sn-Glycero-3-phosphoethanolamine + H+ | cytosol | - | pldB | -
Lysophospholipase L2 (2-acylglycerophosphoethanolamine, n-C14:0) | 2-Acyl-sn-glycero-3-phosphoethanolamine (n-C14:0) + H2O -> Sn-Glycero-3-phosphoethanolamine + H+ + Tetradecanoate (n-C14:0) | cytosol | - | pldB | -
Lysophospholipase L2 (2-acylglycerophosphoethanolamine, n-C14:1) | 2-Acyl-sn-glycero-3-phosphoethanolamine (n-C14:1) + H2O -> Sn-Glycero-3-phosphoethanolamine + H+ + Tetradecenoate (n-C14:1) | cytosol | - | pldB | -
Lysophospholipase L2 (2-acylglycerophosphoethanolamine, n-C16:0) | 2-Acyl-sn-glycero-3-phosphoethanolamine (n-C16:0) + H2O -> Sn-Glycero-3-phosphoethanolamine + H+ + Hexadecanoate (n-C16:0) | cytosol | 3.1.1.5 | pldB | -
Lysophospholipase L2 (2-acylglycerophosphoethanolamine, n-C16:1) | 2-Acyl-sn-glycero-3-phosphoethanolamine (n-C16:1) + H2O -> Sn-Glycero-3-phosphoethanolamine + H+ + Hexadecenoate (n-C16:1) | cytosol | - | pldB | -
Lysophospholipase L2 (2-acylglycerophosphoethanolamine, n-C18:0) | 2-Acyl-sn-glycero-3-phosphoethanolamine (n-C18:0) + H2O -> Sn-Glycero-3-phosphoethanolamine + H+ + Octadecanoate (n-C18:0) | cytosol | 3.1.1.5 | pldB | -
Lysophospholipase L2 (2-acylglycerophosphoethanolamine, n-C18:1) | 2-Acyl-sn-glycero-3-phosphoethanolamine (n-C18:1) + H2O -> Sn-Glycero-3-phosphoethanolamine + H+ + Octadecenoate (n-C18:1) | cytosol | - | pldB | -
Lysophospholipase L2 (2-acylglycerophosphoglycerol, n-C12:0) | 2-Acyl-sn-glycero-3-phosphoglycerol (n-C12:0) + H2O -> Dodecanoate (n-C12:0) + Glycerophosphoglycerol + H+ | cytosol | - | pldB | -
Lysophospholipase L2 (2-acylglycerophosphoglycerol, n-C14:0) | 2-Acyl-sn-glycero-3-phosphoglycerol (n-C14:0) + H2O -> Glycerophosphoglycerol + H+ + Tetradecanoate (n-C14:0) | cytosol | - | pldB | -
Lysophospholipase L2 (2-acylglycerophosphoglycerol, n-C14:1) | 2-Acyl-sn-glycero-3-phosphoglycerol (n-C14:1) + H2O -> Glycerophosphoglycerol + H+ + Tetradecenoate (n-C14:1) | cytosol | - | pldB | -
Lysophospholipase L2 (2-acylglycerophosphoglycerol, n-C16:0) | 2-Acyl-sn-glycero-3-phosphoglycerol (n-C16:0) + H2O -> Glycerophosphoglycerol + H+ + Hexadecanoate (n-C16:0) | cytosol | - | pldB | -
Lysophospholipase L2 (2-acylglycerophosphoglycerol, n-C16:1) | 2-Acyl-sn-glycero-3-phosphoglycerol (n-C16:1) + H2O -> Glycerophosphoglycerol + H+ + Hexadecenoate (n-C16:1) | cytosol | - | pldB | -
Lysophospholipase L2 (2-acylglycerophosphoglycerol, n-C18:0) | 2-Acyl-sn-glycero-3-phosphoglycerol (n-C18:0) + H2O -> Glycerophosphoglycerol + H+ + Octadecanoate (n-C18:0) | cytosol | - | pldB | -
Lysophospholipase L2 (2-acylglycerophosphoglycerol, n-C18:1) | 2-Acyl-sn-glycero-3-phosphoglycerol (n-C18:1) + H2O -> Glycerophosphoglycerol + H+ + Octadecenoate (n-C18:1) | cytosol | - | pldB | -
Phosphatidate phosphatase (periplasmic, n-C12:0) | H2O + 1,2-didodecanoyl-sn-glycerol 3-phosphate -> 1,2-Diacyl-sn-glycerol (didodecanoyl, n-C12:0) + Phosphate | periplasm | - | pgpB | -
Phosphatidate phosphatase (periplasmic, n-C14:0) | H2O + 1,2-ditetradecanoyl-sn-glycerol 3-phosphate -> 1,2-Diacyl-sn-glycerol (ditetradecanoyl, n-C14:0) + Phosphate | periplasm | - | pgpB | -
Phosphatidate phosphatase (periplasmic, n-C14:1) | H2O + 1,2-ditetradec-7-enoyl-sn-glycerol 3-phosphate -> 1,2-Diacyl-sn-glycerol (ditetradec-7-enoyl, n-C14:1) + Phosphate | periplasm | - | pgpB | -
Phosphatidate phosphatase (periplasmic, n-C16:0) | H2O + 1,2-dihexadecanoyl-sn-glycerol 3-phosphate -> 1,2-Diacyl-sn-glycerol (dihexadecanoyl, n-C16:0) + Phosphate | periplasm | 3.1.3.4 | pgpB | -
Phosphatidate phosphatase (periplasmic, n-C16:1) | H2O + 1,2-dihexadec-9-enoyl-sn-glycerol 3-phosphate -> 1,2-Diacyl-sn-glycerol (dihexadec-9-enoyl, n-C16:1) + Phosphate | periplasm | - | pgpB | -
Phosphatidate phosphatase (periplasmic, n-C18:0) | H2O + 1,2-dioctadecanoyl-sn-glycerol 3-phosphate -> 1,2-Diacyl-sn-glycerol (dioctadecanoyl, n-C18:0) + Phosphate | periplasm | - | pgpB | -
Phosphatidate phosphatase (periplasmic, n-C18:1) | H2O + 1,2-dioctadec-11-enoyl-sn-glycerol 3-phosphate -> 1,2-Diacyl-sn-glycerol (dioctadec-11-enoyl, n-C18:1) + Phosphate | periplasm | - | pgpB | -
Phosphatidylglycerol phosphate phosphatase (periplasm, n-C14:0) | H2O + Phosphatidylglycerophosphate (didodecanoyl, n-C12:0) -> Phosphatidylglycerol (didodecanoyl, n-C12:0) + Phosphate | periplasm | 3.1.3.27 | pgpA or pgpB | -
Cardiolipin synthase (periplasmic, n-C12:0) | 2 Phosphatidylglycerol (didodecanoyl, n-C12:0) <-> Cardiolipin (tetradodecanoyl, n-C12:0) + Glycerol | periplasm | - | ybhO or cls | -
Cardiolipin synthase (periplasmic, n-C14:0) | 2 Phosphatidylglycerol (ditetradecanoyl, n-C14:0) <-> Cardiolipin (tetratetradecanoyl, n-C14:0) + Glycerol | periplasm | - | ybhO or cls | -
Cardiolipin synthase (periplasmic, n-C14:1) | 2 Phosphatidylglycerol (ditetradec-7-enoyl, n-C14:1) <-> Cardiolipin (tetratetradec-7-enoyl, n-C14:1) + Glycerol | periplasm | - | ybhO or cls | -
Cardiolipin synthase (periplasmic, n-C16:0) | 2 Phosphatidylglycerol (dihexadecanoyl, n-C16:0) <-> Cardiolipin (tetrahexadecanoyl, n-C16:0) + Glycerol | periplasm | - | ybhO or cls | -
Cardiolipin synthase (periplasmic, n-C16:1) | 2 Phosphatidylglycerol (dihexadec-9-enoyl, n-C16:1) <-> Cardiolipin (tetrahexadec-9-enoyl, n-C16:1) + Glycerol | periplasm | - | ybhO or cls | -
Cardiolipin synthase (periplasmic, n-C18:0) | 2 Phosphatidylglycerol (dioctadecanoyl, n-C18:0) <-> Cardiolipin (tetraoctadecanoyl, n-C18:0) + Glycerol | periplasm | - | ybhO or cls | -
Cardiolipin synthase (periplasmic, n-C18:1) | 2 Phosphatidylglycerol (dioctadec-11-enoyl, n-C18:1) <-> Cardiolipin (tetraoctadec-11-enoyl, n-C18:1) + Glycerol | periplasm | - | cls or ybhO | -
Phospholipase A1 (phosphatidylglycerol, n-C12:0) (periplasm) | H2O + Phosphatidylglycerol (didodecanoyl, n-C12:0) -> 2-Acyl-sn-glycero-3-phosphoglycerol (n-C12:0) + Dodecanoate (n-C12:0) + H+ | periplasm | - | pldA | -
Phospholipase A2 (phosphatidylglycerol, n-C12:0) (periplasm) | H2O + Phosphatidylglycerol (didodecanoyl, n-C12:0) -> 1-Acyl-sn-glycero-3-phosphoglycerol (n-C12:0) + Dodecanoate (n-C12:0) + H+ | periplasm | - | pldA | -
Phosphatidylglycerol phosphate phosphatase (periplasm, n-C14:0) | H2O + Phosphatidylglycerophosphate (ditetradecanoyl, n-C14:0) -> Phosphatidylglycerol (ditetradecanoyl, n-C14:0) + Phosphate | periplasm | - | pgpB or pgpA | -
Phospholipase A1 (phosphatidylglycerol, n-C14:0) (periplasm) | H2O + Phosphatidylglycerol (ditetradecanoyl, n-C14:0) -> 2-Acyl-sn-glycero-3-phosphoglycerol (n-C14:0) + H+ + Tetradecanoate (n-C14:0) | periplasm | - | pldA | -
Phospholipase A2 (phosphatidylglycerol, n-C14:0) (periplasm) | H2O + Phosphatidylglycerol (ditetradecanoyl, n-C14:0) -> 1-Acyl-sn-glycero-3-phosphoglycerol (n-C14:0) + H+ + Tetradecanoate (n-C14:0) | periplasm | - | pldA | -
Phosphatidylglycerol phosphate phosphatase (periplasm, n-C14:1) | H2O + Phosphatidylglycerophosphate (ditetradec-7-enoyl, n-C14:1) -> Phosphatidylglycerol (ditetradec-7-enoyl, n-C14:1) + Phosphate | periplasm | - | pgpB or pgpA | -
Phospholipase A1 (phosphatidylglycerol, n-C14:1) (periplasm) | H2O + Phosphatidylglycerol (ditetradec-7-enoyl, n-C14:1) -> 2-Acyl-sn-glycero-3-phosphoglycerol (n-C14:1) + H+ + Tetradecenoate (n-C14:1) | periplasm | - | pldA | -
Phospholipase A2 (phosphatidylglycerol, n-C14:1) (periplasm) | H2O + Phosphatidylglycerol (ditetradec-7-enoyl, n-C14:1) -> 1-Acyl-sn-glycero-3-phosphoglycerol (n-C14:1) + H+ + Tetradecenoate (n-C14:1) | periplasm | - | pldA | -
Phosphatidylglycerol phosphate phosphatase (periplasm, n-C16:0) | H2O + Phosphatidylglycerophosphate (dihexadecanoyl, n-C16:0) -> Phosphatidylglycerol (dihexadecanoyl, n-C16:0) + Phosphate | periplasm | 3.1.3.27 | pgpA or pgpB | -
Phospholipase A1 (phosphatidylglycerol, n-C16:0) (periplasm) | H2O + Phosphatidylglycerol (dihexadecanoyl, n-C16:0) -> 2-Acyl-sn-glycero-3-phosphoglycerol (n-C16:0) + H+ + Hexadecanoate (n-C16:0) | periplasm | - | pldA | -
Phospholipase A2 (phosphatidylglycerol, n-C16:0) (periplasm) | H2O + Phosphatidylglycerol (dihexadecanoyl, n-C16:0) -> 1-Acyl-sn-glycero-3-phosphoglycerol (n-C16:0) + H+ + Hexadecanoate (n-C16:0) | periplasm | - | pldA | -
Phosphatidylglycerol phosphate phosphatase (periplasm, n-C16:1) | H2O + Phosphatidylglycerophosphate (dihexadec-9-enoyl, n-C16:1) -> Phosphatidylglycerol (dihexadec-9-enoyl, n-C16:1) + Phosphate | periplasm | 3.1.3.27 | pgpB or pgpA | -
Phospholipase A1 (phosphatidylglycerol, n-C16:1) (periplasm) | H2O + Phosphatidylglycerol (dihexadec-9-enoyl, n-C16:1) -> 2-Acyl-sn-glycero-3-phosphoglycerol (n-C16:1) + H+ + Hexadecenoate (n-C16:1) | periplasm | - | pldA | -
Phospholipase A2 (phosphatidylglycerol, n-C16:1) (periplasm) | H2O + Phosphatidylglycerol (dihexadec-9-enoyl, n-C16:1) -> 1-Acyl-sn-glycero-3-phosphoglycerol (n-C16:1) + H+ + Hexadecenoate (n-C16:1) | periplasm | - | pldA | -
Phosphatidylglycerol phosphate phosphatase (periplasm, n-C18:0) | H2O + Phosphatidylglycerophosphate (dioctadecanoyl, n-C18:0) -> Phosphatidylglycerol (dioctadecanoyl, n-C18:0) + Phosphate | periplasm | 3.1.3.27 | pgpA or pgpB | -
Phospholipase A1 (phosphatidylglycerol, n-C18:0) (periplasm) | H2O + Phosphatidylglycerol (dioctadecanoyl, n-C18:0) -> 2-Acyl-sn-glycero-3-phosphoglycerol (n-C18:0) + H+ + Octadecanoate (n-C18:0) | periplasm | - | pldA | -
Phospholipase A2 (phosphatidylglycerol, n-C18:0) (periplasm) | H2O + Phosphatidylglycerol (dioctadecanoyl, n-C18:0) -> 1-Acyl-sn-glycero-3-phosphoglycerol (n-C18:0) + H+ + Octadecanoate (n-C18:0) | periplasm | - | pldA | -
Phosphatidylglycerol phosphate phosphatase (periplasm, n-C18:1) | H2O + Phosphatidylglycerophosphate (dioctadec-11-enoyl, n-C18:1) -> Phosphatidylglycerol (dioctadec-11-enoyl, n-C18:1) + Phosphate | periplasm | 3.1.3.27 | pgpA or pgpB | -
Phospholipase A1 (phosphatidylglycerol, n-C18:1) (periplasm) | H2O + Phosphatidylglycerol (dioctadec-11-enoyl, n-C18:1) -> 2-Acyl-sn-glycero-3-phosphoglycerol (n-C18:1) + H+ + Octadecenoate (n-C18:1) | periplasm | - | pldA | -
Phospholipase A2 (phosphatidylglycerol, n-C18:1) (periplasm) | H2O + Phosphatidylglycerol (dioctadec-11-enoyl, n-C18:1) -> 1-Acyl-sn-glycero-3-phosphoglycerol (n-C18:1) + H+ + Octadecenoate (n-C18:1) | periplasm | - | pldA | -
Phospholipase A1 (phosphatidate, n-C12:0) (periplasm) | H2O + 1,2-didodecanoyl-sn-glycerol 3-phosphate -> 2-dodecanoyl-sn-glycerol 3-phosphate + Dodecanoate (n-C12:0) | periplasm | 3.1.1.32 | pldA | -
Phospholipase A1 (phosphatidate, n-C14:0) (periplasm) | H2O + 1,2-ditetradecanoyl-sn-glycerol 3-phosphate -> 2-tetradecanoyl-sn-glycerol 3-phosphate + Tetradecanoate (n-C14:0) | periplasm | 3.1.1.32 | pldA | -
Phospholipase A1 (phosphatidate, n-C14:1) (periplasm) | H2O + 1,2-ditetradec-7-enoyl-sn-glycerol 3-phosphate -> 2-tetradec-7-enoyl-sn-glycerol 3-phosphate + Tetradecenoate (n-C14:1) | periplasm | 3.1.1.32 | pldA | -
Phospholipase A1 (phosphatidate, n-C16:0) (periplasm) | H2O + 1,2-dihexadecanoyl-sn-glycerol 3-phosphate -> 2-hexadecanoyl-sn-glycerol 3-phosphate + Hexadecanoate (n-C16:0) | periplasm | 3.1.1.32 | pldA | -
Phospholipase A1 (phosphatidate, n-C16:1) (periplasm) | H2O + 1,2-dihexadec-9-enoyl-sn-glycerol 3-phosphate -> 2-hexadec-9-enoyl-sn-glycerol 3-phosphate + Hexadecenoate (n-C16:1) | periplasm | - | pldA | -
Phospholipase A1 (phosphatidate, n-C18:0) (periplasm) | H2O + 1,2-dioctadecanoyl-sn-glycerol 3-phosphate -> 2-octadecanoyl-sn-glycerol 3-phosphate + Octadecanoate (n-C18:0) | periplasm | 3.1.1.32 | pldA | -
Phospholipase A1 (phosphatidate, n-C18:1) (periplasm) | H2O + 1,2-dioctadec-11-enoyl-sn-glycerol 3-phosphate -> 2-octadec-11-enoyl-sn-glycerol 3-phosphate + Octadecenoate (n-C18:1) | periplasm | - | pldA | -
Phospholipase A1 (phosphatidylethanolamine, n-C12:0) (periplasm) | H2O + Phosphatidylethanolamine (didodecanoyl, n-C12:0) -> 2-Acyl-sn-glycero-3-phosphoethanolamine (n-C12:0) + Dodecanoate (n-C12:0) + H+ | periplasm | - | pldA | -
Phospholipase A1 (phosphatidylethanolamine, n-C14:0) (periplasm) | H2O + Phosphatidylethanolamine (ditetradecanoyl, n-C14:0) -> 2-Acyl-sn-glycero-3-phosphoethanolamine (n-C14:0) + H+ + Tetradecanoate (n-C14:0) | periplasm | - | pldA | -
Phospholipase A1 (phosphatidylethanolamine, n-C14:1) (periplasm) | H2O + Phosphatidylethanolamine (ditetradec-7-enoyl, n-C14:1) -> 2-Acyl-sn-glycero-3-phosphoethanolamine (n-C14:1) + H+ + Tetradecenoate (n-C14:1) | periplasm | - | pldA | -
Phospholipase A1 (phosphatidylethanolamine, n-C16:0) (periplasm) | H2O + Phosphatidylethanolamine (dihexadecanoyl, n-C16:0) -> 2-Acyl-sn-glycero-3-phosphoethanolamine (n-C16:0) + H+ + Hexadecanoate (n-C16:0) | periplasm | 3.1.1.32 | pldA | -
Phospholipase A1 (phosphatidylethanolamine, n-C16:1) (periplasm) | H2O + Phosphatidylethanolamine (dihexadec-9enoyl, n-C16:1) -> 2-Acyl-sn-glycero-3-phosphoethanolamine (n-C16:1) + H+ + Hexadecenoate (n-C16:1) | periplasm | - | pldA | -
Phospholipase A1 (phosphatidylethanolamine, n-C18:0) (periplasm) | H2O + Phosphatidylethanolamine (dioctadecanoyl, n-C18:0) -> 2-Acyl-sn-glycero-3-phosphoethanolamine (n-C18:0) + H+ + Octadecanoate (n-C18:0) | periplasm | 3.1.1.32 | pldA | -
Phospholipase A1 (phosphatidylethanolamine, n-C18:1) (periplasm) | H2O + Phosphatidylethanolamine (dioctadec-11-enoyl, n-C18:1) -> 2-Acyl-sn-glycero-3-phosphoethanolamine (n-C18:1) + H+ + Octadecenoate (n-C18:1) | periplasm | - | pldA | -
Phospholipase A2 (phosphatidate, n-C12:0) (periplasm) | H2O + 1,2-didodecanoyl-sn-glycerol 3-phosphate -> 1-dodecanoyl-sn-glycerol 3-phosphate + Dodecanoate (n-C12:0) + H+ | periplasm | 3.1.1.4 | pldA | -
Phospholipase A2 (phosphatidate, n-C14:0) (periplasm) | H2O + 1,2-ditetradecanoyl-sn-glycerol 3-phosphate -> 1-tetradecanoyl-sn-glycerol 3-phosphate + H+ + Tetradecanoate (n-C14:0) | periplasm | 3.1.1.4 | pldA | -
Phospholipase A2 (phosphatidate, n-C14:1) (periplasm) | H2O + 1,2-ditetradec-7-enoyl-sn-glycerol 3-phosphate -> 1-tetradec-7-enoyl-sn-glycerol 3-phosphate + H+ + Tetradecenoate (n-C14:1) | periplasm | 3.1.1.4 | pldA | -
Phospholipase A2 (phosphatidate, n-C16:0) (periplasm) | H2O + 1,2-dihexadecanoyl-sn-glycerol 3-phosphate -> 1-hexadecanoyl-sn-glycerol 3-phosphate + H+ + Hexadecanoate (n-C16:0) | periplasm | 3.1.1.4 | pldA | -
Phospholipase A2 (phosphatidate, n-C18:0) (periplasm) | H2O + 1,2-dioctadecanoyl-sn-glycerol 3-phosphate -> 1-octadecanoyl-sn-glycerol 3-phosphate + H+ + Octadecanoate (n-C18:0) | periplasm | 3.1.1.4 | pldA | -
Phospholipase A2 (phosphatidate, n-C18:1) (periplasm) | H2O + 1,2-dioctadec-11-enoyl-sn-glycerol 3-phosphate -> 1-octadec-11-enoyl-sn-glycerol 3-phosphate + H+ + Octadecenoate (n-C18:1) | periplasm | - | pldA | -
Phospholipase A2 (phosphatidylethanolamine, n-C12:0) (periplasm) | H2O + Phosphatidylethanolamine (didodecanoyl, n-C12:0) -> 1-Acyl-sn-glycero-3-phosphoethanolamine (n-C12:0) + Dodecanoate (n-C12:0) + H+ | periplasm | - | pldA | -
Phospholipase A2 (phosphatidylethanolamine, n-C14:0) (periplasm) | H2O + Phosphatidylethanolamine (ditetradecanoyl, n-C14:0) -> 1-Acyl-sn-glycero-3-phosphoethanolamine (n-C14:0) + H+ + Tetradecanoate (n-C14:0) | periplasm | - | pldA | -
Phospholipase A2 (phosphatidylethanolamine, n-C14:1) (periplasm) | H2O + Phosphatidylethanolamine (ditetradec-7-enoyl, n-C14:1) -> 1-Acyl-sn-glycero-3-phosphoethanolamine (n-C14:1) + H+ + Tetradecenoate (n-C14:1) | periplasm | - | pldA | -
Phospholipase A2 (phosphatidylethanolamine, n-C16:0) (periplasm) | H2O + Phosphatidylethanolamine (dihexadecanoyl, n-C16:0) -> 1-Acyl-sn-glycero-3-phosphoethanolamine (n-C16:0) + H+ + Hexadecanoate (n-C16:0) | periplasm | - | pldA | -
Phospholipase A2 (phosphatidylethanolamine, n-C16:1) (periplasm) | H2O + Phosphatidylethanolamine (dihexadec-9enoyl, n-C16:1) -> 1-Acyl-sn-glycero-3-phosphoethanolamine (n-C16:1) + H+ + Hexadecenoate (n-C16:1) | periplasm | - | pldA | -
Phospholipase A2 (phosphatidylethanolamine, n-C18:0) (periplasm) | H2O + Phosphatidylethanolamine (dioctadecanoyl, n-C18:0) -> 1-Acyl-sn-glycero-3-phosphoethanolamine (n-C18:0) + H+ + Octadecanoate (n-C18:0) | periplasm | - | pldA | -
Phospholipase A2 (phosphatidylethanolamine, n-C18:1) (periplasm) | H2O + Phosphatidylethanolamine (dioctadec-11-enoyl, n-C18:1) -> 1-Acyl-sn-glycero-3-phosphoethanolamine (n-C18:1) + H+ + Octadecenoate (n-C18:1) | periplasm | - | pldA | -